A KEGG organism pathway
Organism: Primulina eburnea (Eukaryotes > Plants > Eudicots > African violet family) (part 1 of 5)
The steps and any description are KEGG's general ones. This genome's genes are matched to them by orthology.

[Reaction sequence 1 (genes listed for only part of it)]
(1) (S)-2,3-Epoxysqualene <=> Cycloartenol (R03200, EC 5.4.99.8). Catalysed by cycloartenol synthase: 140817677, 140832357.
(2) Cycloartenol <=> 24-Methylidenecycloartanol. Cycloartenol + S-Adenosyl-L-methionine <=> 24-Methylidenecycloartanol + S-Adenosyl-L-homocysteine (R07481, EC 2.1.1.41). Catalysed by sterol 24-C-methyltransferase: 140809540.
(3) 24-Methylidenecycloartanol <=> 3beta-Hydroxy-4beta,14alpha-dimethyl-9beta,19-cyclo-5alpha-ergost-24(24(1))-en-4alpha-carboxylate. 24-Methylidenecycloartanol + 6 Ferrocytochrome b5 + 3 Oxygen + 6 H+ <=> 3beta-Hydroxy-4beta,14alpha-dimethyl-9beta,19-cyclo-5alpha-ergost-24(24(1))-en-4alpha-carboxylate + 6 Ferricytochrome b5 + 4 H2O (R12377, EC 1.14.18.10). Catalysed by plant 4,4-dimethylsterol C-4alpha-methyl-monooxygenase: 140814474, 140828858, 140834612.
(4) 3beta-Hydroxy-4beta,14alpha-dimethyl-9beta,19-cyclo-5alpha-ergost-24(24(1))-en-4alpha-carboxylate <=> Cycloeucalenone. 3beta-Hydroxy-4beta,14alpha-dimethyl-9beta,19-cyclo-5alpha-ergost-24(24(1))-en-4alpha-carboxylate + NAD+ <=> Cycloeucalenone + NADH + CO2 + H+ (R12371, EC 1.1.1.418). Catalysed by plant 3beta-hydroxysteroid-4alpha-carboxylate 3-dehydrogenase: 140827692, 140831088, 140834447.
(5) Cycloeucalenone <=> Cycloeucalenol. Reaction R12399. No gene is listed for this step.
(6) Cycloeucalenol <=> Obtusifoliol (R03775, EC 5.5.1.9). Catalysed by cycloeucalenol cycloisomerase: 140840282.
(7) Obtusifoliol <=> 4alpha-Methyl-5alpha-ergosta-8,14,24(28)-trien-3beta-ol. Obtusifoliol + 3 [Reduced NADPH---hemoprotein reductase] + 3 Oxygen <=> 4alpha-Methyl-5alpha-ergosta-8,14,24(28)-trien-3beta-ol + Formate + 3 [Oxidized NADPH---hemoprotein reductase] + 4 H2O (R05731, EC 1.14.14.154). Catalysed by sterol 14alpha-demethylase: 140816354.
(8) 4alpha-Methyl-5alpha-ergosta-8,14,24(28)-trien-3beta-ol <=> 4alpha-Methylfecosterol. 4alpha-Methyl-5alpha-ergosta-8,14,24(28)-trien-3beta-ol + NADPH + H+ <=> 4alpha-Methylfecosterol + NADP+ (R07483, EC 1.3.1.70). Catalysed by Delta14-sterol reductase: 140814667.
(9) 4alpha-Methylfecosterol <=> 24-Methylenelophenol (R07484, EC 5.3.3.5). Catalysed by cholestenol Delta-isomerase: 140833988.
(10) 24-Methylenelophenol <=> 24-Ethylidenelophenol. S-Adenosyl-L-methionine + 24-Methylenelophenol <=> S-Adenosyl-L-homocysteine + 24-Ethylidenelophenol (R05776, EC 2.1.1.143). Catalysed by 24-methylenesterol C-methyltransferase: 140812687, 140814408, 140822527.
(11) 24-Ethylidenelophenol <=> 4alpha-Carboxy-stigmasta-7,24(24(1))-dien-3beta-ol. 24-Ethylidenelophenol + 6 Ferrocytochrome b5 + 3 Oxygen + 6 H+ <=> 4alpha-Carboxy-stigmasta-7,24(24(1))-dien-3beta-ol + 6 Ferricytochrome b5 + 4 H2O (R12379, EC 1.14.18.11). Catalysed by plant 4alpha-monomethylsterol monooxygenase: 140830938, 140834023.
(12) 4alpha-Carboxy-stigmasta-7,24(24(1))-dien-3beta-ol <=> Avenastenone. 4alpha-Carboxy-stigmasta-7,24(24(1))-dien-3beta-ol + NAD+ <=> Avenastenone + NADH + CO2 + H+ (R12376, EC 1.1.1.418). Catalysed by plant 3beta-hydroxysteroid-4alpha-carboxylate 3-dehydrogenase: 140827692, 140831088, 140834447.
(13) Avenastenone <=> Delta7-Avenasterol. Reaction R12401. No gene is listed for this step.
(14) Delta7-Avenasterol <=> 5-Dehydroavenasterol. Delta7-Avenasterol + 2 Ferrocytochrome b5 + Oxygen + 2 H+ <=> 5-Dehydroavenasterol + 2 Ferricytochrome b5 + 2 H2O (R07486, EC 1.14.19.20). Catalysed by Delta7-sterol 5-desaturase: 140836394.
(15) 5-Dehydroavenasterol <=> Isofucosterol (R07487, EC 1.3.1.21). Catalysed by 7-dehydrocholesterol reductase: 140841228.
(16) Isofucosterol <=> beta-Sitosterol. Isofucosterol + NADPH + H+ <=> beta-Sitosterol + NADP+ (R07488, EC 1.3.1.-). Catalysed by Delta24-sterol reductase: 140804427, 140827854.
(17) From the product of step 9: 24-Methylenelophenol <=> 3beta-Hydroxyergosta-7,24(24(1))-dien-4alpha-carboxylate. 24-Methylenelophenol + 6 Ferrocytochrome b5 + 3 Oxygen + 6 H+ <=> 3beta-Hydroxyergosta-7,24(24(1))-dien-4alpha-carboxylate + 6 Ferricytochrome b5 + 4 H2O (R12378, EC 1.14.18.11). Catalysed by plant 4alpha-monomethylsterol monooxygenase: 140830938, 140834023.
(18) 3beta-Hydroxyergosta-7,24(24(1))-dien-4alpha-carboxylate <=> Episterone. 3beta-Hydroxyergosta-7,24(24(1))-dien-4alpha-carboxylate + NAD+ <=> Episterone + NADH + CO2 + H+ (R12375, EC 1.1.1.418). Catalysed by plant 3beta-hydroxysteroid-4alpha-carboxylate 3-dehydrogenase: 140827692, 140831088, 140834447.
(19) Episterone <=> Episterol. Reaction R12400. No gene is listed for this step.
(20) Episterol <=> 5-Dehydroepisterol. Episterol + 2 Ferrocytochrome b5 + Oxygen + 2 H+ <=> 5-Dehydroepisterol + 2 Ferricytochrome b5 + 2 H2O (R07491, EC 1.14.19.20). Catalysed by Delta7-sterol 5-desaturase: 140836394.
(21) 5-Dehydroepisterol <=> 24-Methylenecholesterol (R07492, EC 1.3.1.21). Catalysed by 7-dehydrocholesterol reductase: 140841228.
(22) 24-Methylenecholesterol <=> Campesterol. 24-Methylenecholesterol + NADPH + H+ <=> Campesterol + NADP+ (R07493, EC 1.3.1.-). Catalysed by Delta24-sterol reductase: 140804427, 140827854.

[Reaction sequence 2 (genes listed for only part of it)]
(1) (9Z,12Z,15Z)-Octadecatrienoic acid <=> 13(S)-HPOT. (9Z,12Z,15Z)-Octadecatrienoic acid + Oxygen <=> 13(S)-HPOT (R07869, EC 1.13.11.12). Catalysed by lipoxygenase: 140803521, 140829544, 140839469, 140840269.
(2) 13(S)-HPOT <=> (9Z,15Z)-(13S)-12,13-Epoxyoctadeca-9,11,15-trienoic acid. 13(S)-HPOT <=> (9Z,15Z)-(13S)-12,13-Epoxyoctadeca-9,11,15-trienoic acid + H2O (R07863, EC 4.2.1.92). Catalysed by hydroperoxide dehydratase: 140806991, 140809306, 140809381, 140823791, 140827610, 140832710.
(3) (9Z,15Z)-(13S)-12,13-Epoxyoctadeca-9,11,15-trienoic acid <=> (9S,13S,15Z)-12-Oxophyto-10,15-dienoate (R03402, EC 5.3.99.6). Catalysed by allene oxide cyclase: 140823648, 140841683.
(4) (9S,13S,15Z)-12-Oxophyto-10,15-dienoate <=> (9S,13S,15Z)-12-Oxo-10,11-dihydrophyto-15-enoate. (9S,13S,15Z)-12-Oxo-10,11-dihydrophyto-15-enoate + NADP+ <=> (9S,13S,15Z)-12-Oxophyto-10,15-dienoate + NADPH + H+ (R03401, EC 1.3.1.42). Catalysed by 12-oxophytodienoic acid reductase: 140811990, 140814671, 140816279, 140825475, 140832344.
(5) (9S,13S,15Z)-12-Oxo-10,11-dihydrophyto-15-enoate <=> OPC8-CoA. ATP + (9S,13S,15Z)-12-Oxo-10,11-dihydrophyto-15-enoate + CoA <=> AMP + Diphosphate + OPC8-CoA (R07887, EC 6.2.1.-). Catalysed by OPC-8:0 CoA ligase 1: 140807180, 140810655.
(6) OPC8-CoA <=> trans-2-Enoyl-OPC8-CoA. Reaction R07888. No gene is listed for this step.
(7) trans-2-Enoyl-OPC8-CoA <=> 3-Oxo-OPC8-CoA. 3-Hydroxy-OPC8-CoA <=> trans-2-Enoyl-OPC8-CoA + H2O (R07889, EC 4.2.1.17). Catalysed by enoyl-CoA hydratase/3-hydroxyacyl-CoA dehydrogenase: 140825422, 140827942, 140832292, 140832358, 140833133. Alternatively: 3-Hydroxy-OPC8-CoA + NAD+ <=> 3-Oxo-OPC8-CoA + NADH + H+ (R07890, EC 1.1.1.211, 1.1.1.35). Catalysed by enoyl-CoA hydratase/3-hydroxyacyl-CoA dehydrogenase: 140825422, 140827942, 140832292, 140832358, 140833133.
(8) 3-Oxo-OPC8-CoA <=> OPC6-CoA. OPC6-CoA + Acetyl-CoA <=> CoA + 3-Oxo-OPC8-CoA (R07891, EC 2.3.1.16). Catalysed by acetyl-CoA acyltransferase 1: 140812454, 140814428, 140830878.
(9) OPC6-CoA <=> trans-2-Enoyl-OPC6-CoA. Reaction R07892. No gene is listed for this step.
(10) trans-2-Enoyl-OPC6-CoA <=> 3-Oxo-OPC6-CoA. 3-Hydroxy-OPC6-CoA <=> trans-2-Enoyl-OPC6-CoA + H2O (R07893, EC 4.2.1.17). Catalysed by enoyl-CoA hydratase/3-hydroxyacyl-CoA dehydrogenase: 140825422, 140827942, 140832292, 140832358, 140833133. Alternatively: 3-Hydroxy-OPC6-CoA + NAD+ <=> 3-Oxo-OPC6-CoA + NADH + H+ (R07894, EC 1.1.1.211, 1.1.1.35). Catalysed by enoyl-CoA hydratase/3-hydroxyacyl-CoA dehydrogenase: 140825422, 140827942, 140832292, 140832358, 140833133.
(11) 3-Oxo-OPC6-CoA <=> OPC4-CoA. OPC4-CoA + Acetyl-CoA <=> CoA + 3-Oxo-OPC6-CoA (R07895, EC 2.3.1.16). Catalysed by acetyl-CoA acyltransferase 1: 140812454, 140814428, 140830878.
(12) OPC4-CoA <=> trans-2-Enoyl-OPC4-CoA. Reaction R07896. No gene is listed for this step.
(13) trans-2-Enoyl-OPC4-CoA <=> 3-Oxo-OPC4-CoA. 3-Hydroxy-OPC4-CoA <=> trans-2-Enoyl-OPC4-CoA + H2O (R07897, EC 4.2.1.17). Catalysed by enoyl-CoA hydratase/3-hydroxyacyl-CoA dehydrogenase: 140825422, 140827942, 140832292, 140832358, 140833133. Alternatively: 3-Hydroxy-OPC4-CoA + NAD+ <=> 3-Oxo-OPC4-CoA + NADH + H+ (R07898, EC 1.1.1.211, 1.1.1.35). Catalysed by enoyl-CoA hydratase/3-hydroxyacyl-CoA dehydrogenase: 140825422, 140827942, 140832292, 140832358, 140833133.
(14) 3-Oxo-OPC4-CoA <=> (+)-7-Isojasmonic acid CoA. (+)-7-Isojasmonic acid CoA + Acetyl-CoA <=> CoA + 3-Oxo-OPC4-CoA (R07899, EC 2.3.1.16). Catalysed by acetyl-CoA acyltransferase 1: 140812454, 140814428, 140830878.
(15) (+)-7-Isojasmonic acid CoA => (+)-7-Isojasmonic acid. Reaction R07902. No gene is listed for this step.

[Reaction sequence 3 (genes listed for only part of it)]
(1) L-Phenylalanine <=> trans-Cinnamate. L-Phenylalanine <=> trans-Cinnamate + Ammonia (R00697, EC 4.3.1.24). Catalysed by phenylalanine ammonia-lyase: 140804257, 140817669, 140823229, 140839823, 140842558.
(2) trans-Cinnamate <=> 4-Coumarate. trans-Cinnamate + [Reduced NADPH---hemoprotein reductase] + Oxygen <=> 4-Coumarate + [Oxidized NADPH---hemoprotein reductase] + H2O (R02253, EC 1.14.14.91). Catalysed by trans-cinnamate 4-monooxygenase: 140809577, 140809637, 140810931, 140810932, 140823100, 140835996.
(3) New starting compound: L-Tyrosine <=> 4-Coumarate. Reaction R00737. No gene is listed for this step.
(4) 4-Coumarate <=> p-Coumaroyl-CoA. ATP + 4-Coumarate + CoA <=> AMP + Diphosphate + p-Coumaroyl-CoA (R01616, EC 6.2.1.12). Catalysed by 4-coumarate--CoA ligase: 140803355, 140803409, 140804851, 140809639, 140815922, 140819893, 140823159, 140825376, 140829268, 140834984.
(5) p-Coumaroyl-CoA <=> 4-Hydroxycinnamyl aldehyde. 4-Hydroxycinnamyl aldehyde + CoA + NADP+ <=> p-Coumaroyl-CoA + NADPH + H+ (R01615, EC 1.2.1.44). Catalysed by cinnamoyl-CoA reductase: 140803434, 140809883, 140820238, 140833546.
(6) 4-Hydroxycinnamyl aldehyde <=> 4-Coumaryl alcohol. 4-Hydroxycinnamyl aldehyde + NADPH + H+ <=> 4-Coumaryl alcohol + NADP+ (R07437, EC 1.1.1.195). Catalysed by cinnamyl-alcohol dehydrogenase: 140807450, 140809681, 140817575, 140825380, 140832638, 140837041, 140838246; cinnamyl-alcohol dehydrogenase: 140829143, 140834875.
(7) From the product of step 4: p-Coumaroyl-CoA <=> 4-Coumaroylshikimate. p-Coumaroyl-CoA + Shikimate <=> CoA + 4-Coumaroylshikimate (R02416, EC 2.3.1.133). Catalysed by shikimate O-hydroxycinnamoyltransferase: 140803424, 140803425, 140818314, 140818483, 140819680, 140839578, 140842796, 140842797.
(8) 4-Coumaroylshikimate <=> 5-O-Caffeoylshikimic acid. 4-Coumaroylshikimate + [Reduced NADPH---hemoprotein reductase] + Oxygen <=> 5-O-Caffeoylshikimic acid + [Oxidized NADPH---hemoprotein reductase] + H2O (R06582, EC 1.14.14.96). Catalysed by 5-O-(4-coumaroyl)-D-quinate 3'-monooxygenase: 140809273, 140825345, 140825346, 140832246, 140832247.
(9) 5-O-Caffeoylshikimic acid <=> Caffeoyl-CoA. 5-O-Caffeoylshikimic acid + CoA <=> Caffeoyl-CoA + Shikimate (R07433, EC 2.3.1.133). Catalysed by shikimate O-hydroxycinnamoyltransferase: 140803424, 140803425, 140818314, 140818483, 140819680, 140839578, 140842796, 140842797.
(10) Caffeoyl-CoA <=> Feruloyl-CoA. S-Adenosyl-L-methionine + Caffeoyl-CoA <=> S-Adenosyl-L-homocysteine + Feruloyl-CoA (R01942, EC 2.1.1.104). Catalysed by caffeoyl-CoA O-methyltransferase: 140816446, 140818041, 140824837, 140828028, 140828207, 140832316, 140840617.
(11) Feruloyl-CoA <=> Coniferyl aldehyde. Coniferyl aldehyde + CoA + NADP+ <=> Feruloyl-CoA + NADPH + H+ (R02193, EC 1.2.1.44). Catalysed by cinnamoyl-CoA reductase: 140803434, 140809883, 140820238, 140833546.
(12) Coniferyl aldehyde <=> Coniferyl alcohol. Coniferyl alcohol + NADP+ <=> Coniferyl aldehyde + NADPH + H+ (R02593, EC 1.1.1.195). Catalysed by cinnamyl-alcohol dehydrogenase: 140807450, 140809681, 140817575, 140825380, 140832638, 140837041, 140838246; cinnamyl-alcohol dehydrogenase: 140829143, 140834875.
(13) From the product of step 11: Coniferyl aldehyde <=> 5-Hydroxyconiferaldehyde. Coniferyl aldehyde + NADPH + H+ + Oxygen <=> 5-Hydroxyconiferaldehyde + NADP+ + H2O (R06572, EC 1.14.13.-). Catalysed by ferulate-5-hydroxylase: 140822299, 140828342, 140828344.
(14) 5-Hydroxyconiferaldehyde <=> Sinapoyl aldehyde. 5-Hydroxyconiferaldehyde + S-Adenosyl-L-methionine <=> Sinapoyl aldehyde + S-Adenosyl-L-homocysteine (R06576, EC 2.1.1.68). Catalysed by caffeic acid 3-O-methyltransferase / acetylserotonin O-methyltransferase / flavone 3'-O-methyltransferase: 140810364, 140810506, 140813937, 140813946, 140816497, 140826627, 140826638, 140840007, 140840981, 140841034, 140841035, 140841036, 140841038, 140841040.
(15) Sinapoyl aldehyde <=> Sinapyl alcohol. Sinapyl alcohol + NADP+ <=> Sinapoyl aldehyde + NADPH + H+ (R03918, EC 1.1.1.195). Catalysed by cinnamyl-alcohol dehydrogenase: 140807450, 140809681, 140817575, 140825380, 140832638, 140837041, 140838246; cinnamyl-alcohol dehydrogenase: 140829143, 140834875.

[Reaction sequence 4]
(1) Phytyl diphosphate + Homogentisate <=> 2-Methyl-6-phytylquinol. Phytyl diphosphate + Homogentisate <=> 2-Methyl-6-phytylquinol + Diphosphate + CO2 (R07500, EC 2.5.1.115). Catalysed by homogentisate phytyltransferase / homogentisate geranylgeranyltransferase: 140833445, 140833446, 140839416.
(2) 2-Methyl-6-phytylquinol <=> 2,3-Dimethyl-5-phytylquinol. 2-Methyl-6-phytylquinol + S-Adenosyl-L-methionine <=> 2,3-Dimethyl-5-phytylquinol + S-Adenosyl-L-homocysteine (R07501, EC 2.1.1.295). Catalysed by MPBQ/MSBQ methyltransferase: 140804053, 140830445.
(3) 2,3-Dimethyl-5-phytylquinol <=> gamma-Tocopherol (R07502, EC 5.5.1.24). Catalysed by tocopherol cyclase: 140825035, 140825036.
(4) gamma-Tocopherol <=> alpha-Tocopherol. S-Adenosyl-L-methionine + gamma-Tocopherol <=> S-Adenosyl-L-homocysteine + alpha-Tocopherol (R07236, EC 2.1.1.95). Catalysed by tocopherol O-methyltransferase: 140826137.
(5) From the product of step 1: 2-Methyl-6-phytylquinol <=> delta-Tocopherol (R07503, EC 5.5.1.24). Catalysed by tocopherol cyclase: 140825035, 140825036.
(6) delta-Tocopherol <=> beta-Tocopherol. delta-Tocopherol + S-Adenosyl-L-methionine <=> beta-Tocopherol + S-Adenosyl-L-homocysteine (R07504, EC 2.1.1.95). Catalysed by tocopherol O-methyltransferase: 140826137.
(7) From the substrate of step 1: Geranylgeranyl diphosphate + Homogentisate <=> 6-Geranylgeranyl-2-methylbenzene-1,4-diol. Geranylgeranyl diphosphate + Homogentisate <=> Diphosphate + 6-Geranylgeranyl-2-methylbenzene-1,4-diol + CO2 (R10708, EC 2.5.1.116). Catalysed by homogentisate phytyltransferase / homogentisate geranylgeranyltransferase: 140833445, 140833446, 140839416.
(8) 6-Geranylgeranyl-2-methylbenzene-1,4-diol <=> 6-Geranylgeranyl-2,3-dimethylbenzene-1,4-diol. S-Adenosyl-L-methionine + 6-Geranylgeranyl-2-methylbenzene-1,4-diol <=> S-Adenosyl-L-homocysteine + 6-Geranylgeranyl-2,3-dimethylbenzene-1,4-diol (R10710, EC 2.1.1.295). Catalysed by MPBQ/MSBQ methyltransferase: 140804053, 140830445.
(9) 6-Geranylgeranyl-2,3-dimethylbenzene-1,4-diol <=> gamma-Tocotrienol. gamma-Tocotrienol <=> 6-Geranylgeranyl-2,3-dimethylbenzene-1,4-diol (R10624, EC 5.5.1.24). Catalysed by tocopherol cyclase: 140825035, 140825036.
(10) gamma-Tocotrienol <=> alpha-Tocotrienol. S-Adenosyl-L-methionine + gamma-Tocotrienol <=> S-Adenosyl-L-homocysteine + alpha-Tocotrienol (R10491, EC 2.1.1.95). Catalysed by tocopherol O-methyltransferase: 140826137.
(11) From the product of step 7: 6-Geranylgeranyl-2-methylbenzene-1,4-diol <=> delta-Tocotrienol. delta-Tocotrienol <=> 6-Geranylgeranyl-2-methylbenzene-1,4-diol (R10623, EC 5.5.1.24). Catalysed by tocopherol cyclase: 140825035, 140825036.
(12) delta-Tocotrienol <=> beta-Tocotrienol. S-Adenosyl-L-methionine + delta-Tocotrienol <=> S-Adenosyl-L-homocysteine + beta-Tocotrienol (R10492, EC 2.1.1.95). Catalysed by tocopherol O-methyltransferase: 140826137.

[Reaction sequence 5 (genes listed for only part of it)]
(1) Geranylgeranyl diphosphate <=> Prephytoene diphosphate. 2 Geranylgeranyl diphosphate <=> Diphosphate + Prephytoene diphosphate (R02065, EC 2.5.1.32). Catalysed by 15-cis-phytoene synthase: 140821779, 140826360, 140842883.
(2) Prephytoene diphosphate <=> 15-cis-Phytoene. Prephytoene diphosphate <=> Diphosphate + 15-cis-Phytoene (R04218, EC 2.5.1.32). Catalysed by 15-cis-phytoene synthase: 140821779, 140826360, 140842883.
(3) 15-cis-Phytoene <=> 15,9'-dicis-Phytofluene. 15-cis-Phytoene + Plastoquinone <=> 15,9'-dicis-Phytofluene + Plastoquinol (R09653, EC 1.3.5.5). Catalysed by 15-cis-phytoene desaturase: 140841215.
(4) 15,9'-dicis-Phytofluene <=> 9,15,9'-tricis-zeta-Carotene. 15,9'-dicis-Phytofluene + Plastoquinone <=> 9,15,9'-tricis-zeta-Carotene + Plastoquinol (R09654, EC 1.3.5.5). Catalysed by 15-cis-phytoene desaturase: 140841215.
(5) 9,15,9'-tricis-zeta-Carotene <=> 9,9'-dicis-zeta-Carotene (R09655, EC 5.2.1.12). Catalysed by zeta-carotene isomerase: 140827730.
(6) 9,9'-dicis-zeta-Carotene <=> 7,9,9'-tricis-Neurosporene. 9,9'-dicis-zeta-Carotene + Quinone <=> 7,9,9'-tricis-Neurosporene + Hydroquinone (R09656, EC 1.3.5.6). Catalysed by zeta-carotene desaturase: 140841404.
(7) 7,9,9'-tricis-Neurosporene <=> 7,9,7',9'-tetracis-Lycopene. 7,9,9'-tricis-Neurosporene + Quinone <=> 7,9,7',9'-tetracis-Lycopene + Hydroquinone (R09658, EC 1.3.5.6). Catalysed by zeta-carotene desaturase: 140841404.
(8) 7,9,7',9'-tetracis-Lycopene <=> Lycopene (R07512, EC 5.2.1.13). Catalysed by prolycopene isomerase: 140804248, 140805005, 140839732.
(9) From the product of step 2: 15-cis-Phytoene <=> all-trans-Phytofluene. Reaction R09692. No gene is listed for this step.
(10) all-trans-Phytofluene <=> all-trans-zeta-Carotene. all-trans-Phytofluene + Acceptor <=> all-trans-zeta-Carotene + Reduced acceptor (R04787, EC 1.3.5.5). Catalysed by 15-cis-phytoene desaturase: 140841215.
(11) all-trans-zeta-Carotene <=> all-trans-Neurosporene. all-trans-zeta-Carotene + Reduced acceptor + Oxygen <=> all-trans-Neurosporene + 2 H2O + Acceptor (R04798, EC 1.3.5.6). Catalysed by zeta-carotene desaturase: 140841404.
(12) all-trans-Neurosporene <=> Lycopene. all-trans-Neurosporene + Reduced acceptor + Oxygen <=> Lycopene + Acceptor + 2 H2O (R04800, EC 1.3.5.6). Catalysed by zeta-carotene desaturase: 140841404.

[Reaction sequence 6]
(1) D-Ribulose 1,5-bisphosphate <=> 2-Phosphoglycolate + 3-Phospho-D-glycerate. D-Ribulose 1,5-bisphosphate + Oxygen <=> 3-Phospho-D-glycerate + 2-Phosphoglycolate (R03140, EC 4.1.1.39). Catalysed by ribulose-bisphosphate carboxylase large chain: rbcL (34730785); ribulose-bisphosphate carboxylase small chain: 140805732.
(2) 2-Phosphoglycolate <=> Glycolate. 2-Phosphoglycolate + H2O <=> Glycolate + Orthophosphate (R01334, EC 3.1.3.18). Catalysed by phosphoglycolate phosphatase: 140823087, 140829004.
(3) Glycolate + Oxygen <=> Glyoxylate + Hydrogen peroxide (R00475, EC 1.1.3.15). Catalysed by (S)-2-hydroxy-acid oxidase: 140810337, 140811637, 140814590, 140822344, 140834862.
(4) Hydrogen peroxide <=> Oxygen. 2 Hydrogen peroxide <=> Oxygen + 2 H2O (R00009, EC 1.11.1.6). Catalysed by catalase: 140827567, 140832841.
(5) From the product of step 3: Glyoxylate + L-Glutamate <=> 2-Oxoglutarate + Glycine. Glycine + 2-Oxoglutarate <=> Glyoxylate + L-Glutamate (R00372, EC 2.6.1.4, 2.6.1.44). Catalysed by alanine-glyoxylate transaminase / (R)-3-amino-2-methylpropionate-pyruvate transaminase: 140823078, 140837007, 140839938; alanine-glyoxylate transaminase / serine-glyoxylate transaminase / serine-pyruvate transaminase: 140808853, 140833586; glutamate--glyoxylate aminotransferase: 140807211, 140816242.
- Alternative to step 5: Glyoxylate => Glycine. L-Alanine + Glyoxylate <=> Pyruvate + Glycine (R00369, EC 2.6.1.44). Catalysed by alanine-glyoxylate transaminase / (R)-3-amino-2-methylpropionate-pyruvate transaminase: 140823078, 140837007, 140839938; alanine-glyoxylate transaminase / serine-glyoxylate transaminase / serine-pyruvate transaminase: 140808853, 140833586; glutamate--glyoxylate aminotransferase: 140807211, 140816242.
(6) Glycine <=> L-Serine. 5,10-Methylenetetrahydrofolate + Glycine + H2O <=> Tetrahydrofolate + L-Serine (R00945, EC 2.1.2.1). Catalysed by glycine hydroxymethyltransferase: 140806094, 140807175, 140811717, 140816663, 140827529, 140829438, 140832795, 140835145, 140841970, 140841982.
(7) L-Serine + Glyoxylate <=> Hydroxypyruvate + Glycine (R00588, EC 2.6.1.45). Catalysed by alanine-glyoxylate transaminase / serine-glyoxylate transaminase / serine-pyruvate transaminase: 140808853, 140833586.
(8) Hydroxypyruvate <=> D-Glycerate. D-Glycerate + NAD+ <=> Hydroxypyruvate + NADH + H+ (R01388, EC 1.1.1.29, 1.1.1.81). Catalysed by glycerate dehydrogenase: 140818363, 140827048; glyoxylate/hydroxypyruvate reductase: 140828834, 140838847. Alternatively: D-Glycerate + NADP+ <=> Hydroxypyruvate + NADPH + H+ (R01392, EC 1.1.1.79, 1.1.1.81). Catalysed by glyoxylate/hydroxypyruvate reductase: 140828834, 140838847; glyoxylate/succinic semialdehyde reductase: 140832546.
(9) D-Glycerate <=> 3-Phospho-D-glycerate. ATP + D-Glycerate <=> ADP + 3-Phospho-D-glycerate (R01514, EC 2.7.1.31). Catalysed by D-glycerate 3-kinase: 140809884, 140829233, 140832911.
(10) From the product of step 7: Glycine <=> Ammonia. Glycine + Tetrahydrofolate + NAD+ <=> 5,10-Methylenetetrahydrofolate + Ammonia + CO2 + NADH + H+ (R01221, EC 1.4.1.27). Catalysed by glycine cleavage system P protein (glycine dehydrogenase): 140825014, 140831950; dihydrolipoyl dehydrogenase: 140813347, 140827525, 140832898; glycine cleavage system T protein (aminomethyltransferase): 140829029, 140834775; glycine cleavage system H protein: 140818714, 140819815, 140827050.

[Reaction sequence 7]
(1) Pyruvate <=> (S)-2-Acetolactate. (S)-2-Acetolactate + CO2 <=> 2 Pyruvate (R00226, EC 2.2.1.6). Catalysed by acetolactate synthase I/II/III large subunit: 140803363; acetolactate synthase I/III small subunit: 140823210, 140829402.
(2) (S)-2-Acetolactate <=> 3-Hydroxy-3-methyl-2-oxobutanoic acid (R05071, EC 1.1.1.86). Catalysed by ketol-acid reductoisomerase: 140811606, 140813627.
(3) 3-Hydroxy-3-methyl-2-oxobutanoic acid <=> (R)-2,3-Dihydroxy-3-methylbutanoate. (R)-2,3-Dihydroxy-3-methylbutanoate + NADP+ <=> 3-Hydroxy-3-methyl-2-oxobutanoic acid + NADPH + H+ (R04440, EC 1.1.1.86). Catalysed by ketol-acid reductoisomerase: 140811606, 140813627.
- Alternative to steps 2-3: (S)-2-Acetolactate => (R)-2,3-Dihydroxy-3-methylbutanoate. (R)-2,3-Dihydroxy-3-methylbutanoate + NADP+ <=> (S)-2-Acetolactate + NADPH + H+ (R04439, EC 1.1.1.86). Catalysed by ketol-acid reductoisomerase: 140811606, 140813627.
(4) (R)-2,3-Dihydroxy-3-methylbutanoate <=> 3-Methyl-2-oxobutanoic acid. (R)-2,3-Dihydroxy-3-methylbutanoate <=> 3-Methyl-2-oxobutanoic acid + H2O (R04441, EC 4.2.1.9). Catalysed by dihydroxy-acid dehydratase: 140814331.
(5) 3-Methyl-2-oxobutanoic acid <=> L-Valine. L-Valine + 2-Oxoglutarate <=> 3-Methyl-2-oxobutanoic acid + L-Glutamate (R01214, EC 2.6.1.42). Catalysed by branched-chain amino acid aminotransferase: 140806102, 140827628, 140841780.
(6) New starting compound: 2-Oxobutanoate <=> (S)-2-Aceto-2-hydroxybutanoate. Pyruvate + 2-Oxobutanoate <=> (S)-2-Aceto-2-hydroxybutanoate + CO2 (R08648, EC 2.2.1.6). Catalysed by acetolactate synthase I/II/III large subunit: 140803363; acetolactate synthase I/III small subunit: 140823210, 140829402.
(7) (S)-2-Aceto-2-hydroxybutanoate <=> (R)-3-Hydroxy-3-methyl-2-oxopentanoate (R05069, EC 1.1.1.86). Catalysed by ketol-acid reductoisomerase: 140811606, 140813627.
(8) (R)-3-Hydroxy-3-methyl-2-oxopentanoate <=> (R)-2,3-Dihydroxy-3-methylpentanoate. (R)-2,3-Dihydroxy-3-methylpentanoate + NADP+ <=> (R)-3-Hydroxy-3-methyl-2-oxopentanoate + NADPH + H+ (R05068, EC 1.1.1.86). Catalysed by ketol-acid reductoisomerase: 140811606, 140813627.
(9) (R)-2,3-Dihydroxy-3-methylpentanoate <=> (S)-3-Methyl-2-oxopentanoic acid. (R)-2,3-Dihydroxy-3-methylpentanoate <=> (S)-3-Methyl-2-oxopentanoic acid + H2O (R05070, EC 4.2.1.9). Catalysed by dihydroxy-acid dehydratase: 140814331.
(10) (S)-3-Methyl-2-oxopentanoic acid <=> L-Isoleucine. L-Isoleucine + 2-Oxoglutarate <=> (S)-3-Methyl-2-oxopentanoic acid + L-Glutamate (R02199, EC 2.6.1.42). Catalysed by branched-chain amino acid aminotransferase: 140806102, 140827628, 140841780.

[Reaction sequence 8]
(1) 5-Phospho-alpha-D-ribose 1-diphosphate <=> 1-(5-Phospho-D-ribosyl)-ATP. 1-(5-Phospho-D-ribosyl)-ATP + Diphosphate <=> ATP + 5-Phospho-alpha-D-ribose 1-diphosphate (R01071, EC 2.4.2.17). Catalysed by ATP phosphoribosyltransferase: 140812331, 140814119.
(2) 1-(5-Phospho-D-ribosyl)-ATP <=> Phosphoribosyl-AMP. 1-(5-Phospho-D-ribosyl)-ATP + H2O <=> Phosphoribosyl-AMP + Diphosphate (R04035, EC 3.6.1.31). Catalysed by phosphoribosyl-AMP cyclohydrolase / phosphoribosyl-ATP pyrophosphohydrolase: 140836924.
(3) Phosphoribosyl-AMP <=> 5-(5-Phospho-D-ribosylaminoformimino)-1-(5-phosphoribosyl)-imidazole-4-carboxamide. Phosphoribosyl-AMP + H2O <=> 5-(5-Phospho-D-ribosylaminoformimino)-1-(5-phosphoribosyl)-imidazole-4-carboxamide (R04037, EC 3.5.4.19). Catalysed by phosphoribosyl-AMP cyclohydrolase / phosphoribosyl-ATP pyrophosphohydrolase: 140836924.
(4) 5-(5-Phospho-D-ribosylaminoformimino)-1-(5-phosphoribosyl)-imidazole-4-carboxamide <=> N-(5'-Phospho-D-1'-ribulosylformimino)-5-amino-1-(5''-phospho-D-ribosyl)-4-imidazolecarboxamide (R04640, EC 5.3.1.16). Catalysed by phosphoribosylformimino-5-aminoimidazole carboxamide ribotide isomerase: 140839750, 140842623.
(5) N-(5'-Phospho-D-1'-ribulosylformimino)-5-amino-1-(5''-phospho-D-ribosyl)-4-imidazolecarboxamide <=> D-erythro-1-(Imidazol-4-yl)glycerol 3-phosphate. N-(5'-Phospho-D-1'-ribulosylformimino)-5-amino-1-(5''-phospho-D-ribosyl)-4-imidazolecarboxamide + L-Glutamine <=> D-erythro-1-(Imidazol-4-yl)glycerol 3-phosphate + 1-(5'-Phosphoribosyl)-5-amino-4-imidazolecarboxamide + L-Glutamate (R04558, EC 4.3.2.10). Catalysed by imidazole glycerol-phosphate synthase: 140804640.
(6) D-erythro-1-(Imidazol-4-yl)glycerol 3-phosphate <=> 3-(Imidazol-4-yl)-2-oxopropyl phosphate. D-erythro-1-(Imidazol-4-yl)glycerol 3-phosphate <=> 3-(Imidazol-4-yl)-2-oxopropyl phosphate + H2O (R03457, EC 4.2.1.19). Catalysed by imidazoleglycerol-phosphate dehydratase: 140833844.
(7) 3-(Imidazol-4-yl)-2-oxopropyl phosphate <=> L-Histidinol phosphate. L-Histidinol phosphate + 2-Oxoglutarate <=> 3-(Imidazol-4-yl)-2-oxopropyl phosphate + L-Glutamate (R03243, EC 2.6.1.9). Catalysed by histidinol-phosphate aminotransferase: 140814029.
(8) L-Histidinol phosphate <=> L-Histidinol. L-Histidinol phosphate + H2O <=> L-Histidinol + Orthophosphate (R03013, EC 3.1.3.15). Catalysed by inositol-phosphate phosphatase / L-galactose 1-phosphate phosphatase / histidinol-phosphatase: 140811973.
(9) L-Histidinol <=> L-Histidinal. L-Histidinol + NAD+ <=> L-Histidinal + NADH + H+ (R03012, EC 1.1.1.23). Catalysed by histidinol dehydrogenase: 140823956.
(10) L-Histidinal <=> L-Histidine. L-Histidinal + H2O + NAD+ <=> L-Histidine + NADH + H+ (R01163, EC 1.1.1.23). Catalysed by histidinol dehydrogenase: 140823956.

[Reaction sequence 9]
(1) L-Glutamate <=> L-Glutamyl-tRNA(Glu). tRNA(Glu) + L-Glutamate + ATP <=> L-Glutamyl-tRNA(Glu) + Diphosphate + AMP (R05578, EC 6.1.1.17). Catalysed by glutamyl-tRNA synthetase: 140822772, 140823919, 140842015.
(2) L-Glutamyl-tRNA(Glu) <=> (S)-4-Amino-5-oxopentanoate. L-Glutamyl-tRNA(Glu) + NADPH + H+ <=> (S)-4-Amino-5-oxopentanoate + tRNA(Glu) + NADP+ (R04109, EC 1.2.1.70). Catalysed by glutamyl-tRNA reductase: 140809731, 140827591, 140829017, 140832799.
(3) (S)-4-Amino-5-oxopentanoate <=> 5-Aminolevulinate. 5-Aminolevulinate <=> (S)-4-Amino-5-oxopentanoate (R02272, EC 5.4.3.8). Catalysed by glutamate-1-semialdehyde 2,1-aminomutase: 140816171.
(4) 5-Aminolevulinate <=> Porphobilinogen. 2 5-Aminolevulinate <=> Porphobilinogen + 2 H2O (R00036, EC 4.2.1.24). Catalysed by porphobilinogen synthase: 140808810, 140840216, 140840436, 140840468.
(5) Porphobilinogen <=> Hydroxymethylbilane. 4 Porphobilinogen + H2O <=> Hydroxymethylbilane + 4 Ammonia (R00084, EC 2.5.1.61). Catalysed by hydroxymethylbilane synthase: 140812956, 140814649, 140836864.
(6) Hydroxymethylbilane <=> Uroporphyrinogen III. Hydroxymethylbilane <=> Uroporphyrinogen III + H2O (R03165, EC 4.2.1.75). Catalysed by uroporphyrinogen-III synthase: 140808065, 140817524.
(7) Uroporphyrinogen III <=> Coproporphyrinogen III. Uroporphyrinogen III <=> Coproporphyrinogen III + 4 CO2 (R03197, EC 4.1.1.37). Catalysed by uroporphyrinogen decarboxylase: 140807098, 140838488.
(8) Coproporphyrinogen III <=> Protoporphyrinogen IX. Coproporphyrinogen III + Oxygen <=> Protoporphyrinogen IX + 2 CO2 + 2 H2O (R03220, EC 1.3.3.3). Catalysed by coproporphyrinogen III oxidase: 140833127.
(9) Protoporphyrinogen IX <=> Protoporphyrin. Protoporphyrinogen IX + 3 Oxygen <=> Protoporphyrin + 3 Hydrogen peroxide (R03222, EC 1.3.3.4). Catalysed by protoporphyrinogen/coproporphyrinogen III oxidase: 140807090, 140823464, 140841488.
(10) Protoporphyrin <=> Heme. Protoporphyrin + Fe2+ <=> Heme + 2 H+ (R00310, EC 4.98.1.1). Catalysed by protoporphyrin/coproporphyrin ferrochelatase: 140834376, 140836419, 140838316.

[Reaction sequence 10 (genes listed for only part of it)]
(1) Chorismate <=> Isochorismate (R01717, EC 5.4.4.2). Catalysed by menaquinone-specific isochorismate synthase: 140808583, 140819461, 140829970, 140829971, 140833606, 140835038, 140837294; isochorismate synthase / 2-succinyl-5-enolpyruvyl-6-hydroxy-3-cyclohexene-1-carboxylate synthase / 2-succinyl-6-hydroxy-2,4-cyclohexadiene-1-carboxylate synthase / o-succinylbenzoate synthase: 140815870.
(2) Isochorismate <=> 2-Succinyl-5-enolpyruvyl-6-hydroxy-3-cyclohexene-1-carboxylate. Isochorismate + 2-Oxoglutarate <=> 2-Succinyl-5-enolpyruvyl-6-hydroxy-3-cyclohexene-1-carboxylate + CO2 (R08165, EC 2.2.1.9). Catalysed by isochorismate synthase / 2-succinyl-5-enolpyruvyl-6-hydroxy-3-cyclohexene-1-carboxylate synthase / 2-succinyl-6-hydroxy-2,4-cyclohexadiene-1-carboxylate synthase / o-succinylbenzoate synthase: 140815870.
(3) 2-Succinyl-5-enolpyruvyl-6-hydroxy-3-cyclohexene-1-carboxylate <=> (1R,6R)-6-Hydroxy-2-succinylcyclohexa-2,4-diene-1-carboxylate. 2-Succinyl-5-enolpyruvyl-6-hydroxy-3-cyclohexene-1-carboxylate <=> (1R,6R)-6-Hydroxy-2-succinylcyclohexa-2,4-diene-1-carboxylate + Pyruvate (R08166, EC 4.2.99.20). Catalysed by isochorismate synthase / 2-succinyl-5-enolpyruvyl-6-hydroxy-3-cyclohexene-1-carboxylate synthase / 2-succinyl-6-hydroxy-2,4-cyclohexadiene-1-carboxylate synthase / o-succinylbenzoate synthase: 140815870.
(4) (1R,6R)-6-Hydroxy-2-succinylcyclohexa-2,4-diene-1-carboxylate <=> 2-Succinylbenzoate. 2-Succinylbenzoate + H2O <=> (1R,6R)-6-Hydroxy-2-succinylcyclohexa-2,4-diene-1-carboxylate (R04031, EC 4.2.1.113). Catalysed by isochorismate synthase / 2-succinyl-5-enolpyruvyl-6-hydroxy-3-cyclohexene-1-carboxylate synthase / 2-succinyl-6-hydroxy-2,4-cyclohexadiene-1-carboxylate synthase / o-succinylbenzoate synthase: 140815870.
(5) 2-Succinylbenzoate <=> 2-Succinylbenzoyl-CoA. ATP + 2-Succinylbenzoate + CoA <=> AMP + Diphosphate + 2-Succinylbenzoyl-CoA (R04030, EC 6.2.1.26). Catalysed by o-succinylbenzoate---CoA ligase: 140815199, 140816823.
(6) 2-Succinylbenzoyl-CoA <=> 1,4-Dihydroxy-2-naphthoyl-CoA. 2-Succinylbenzoyl-CoA <=> 1,4-Dihydroxy-2-naphthoyl-CoA + H2O (R07263, EC 4.1.3.36). Catalysed by naphthoate synthase: 140807200, 140817369, 140819926, 140820888, 140820889, 140820891.
(7) 1,4-Dihydroxy-2-naphthoyl-CoA <=> 1,4-Dihydroxy-2-naphthoate. 1,4-Dihydroxy-2-naphthoyl-CoA + H2O <=> 1,4-Dihydroxy-2-naphthoate + CoA (R07262, EC 3.1.2.28). Catalysed by 1,4-dihydroxy-2-naphthoyl-CoA hydrolase: 140828000, 140832228, 140839528, 140842829.
(8) 1,4-Dihydroxy-2-naphthoate => 2-Carboxy-1,4-naphthoquinone. Reaction R12254. No gene is listed for this step.
(9) 2-Carboxy-1,4-naphthoquinone + Phytyl diphosphate <=> 2-Phytyl-1,4-naphthoquinone. Phytyl diphosphate + 2-Carboxy-1,4-naphthoquinone <=> 2-Phytyl-1,4-naphthoquinone + Diphosphate + CO2 (R12255, EC 2.5.1.130). Catalysed by 2-carboxy-1,4-naphthoquinone phytyltransferase: 140807264, 140812485, 140813051, 140814800, 140815288, 140816427.
(10) 2-Phytyl-1,4-naphthoquinone <=> Demethylphylloquinol. 2-Phytyl-1,4-naphthoquinone + NADPH + H+ <=> Demethylphylloquinol + NADP+ (R11061, EC 1.6.5.12). Catalysed by demethylphylloquinone reductase: 140806000.
(11) Demethylphylloquinol <=> Phylloquinol. Demethylphylloquinol + S-Adenosyl-L-methionine <=> Phylloquinol + S-Adenosyl-L-homocysteine (R04994, EC 2.1.1.329). Catalysed by demethylphylloquinol methyltransferase: 140819466.

[Reaction sequence 11]
(1) GTP <=> 2,5-Diamino-6-(5-phospho-D-ribosylamino)pyrimidin-4(3H)-one. GTP + 4 H2O <=> Formate + 2,5-Diamino-6-(5-phospho-D-ribosylamino)pyrimidin-4(3H)-one + 2 Orthophosphate (R00425, EC 3.5.4.25). Catalysed by 3,4-dihydroxy 2-butanone 4-phosphate synthase / GTP cyclohydrolase II: 140811670, 140814516, 140839371.
(2) 2,5-Diamino-6-(5-phospho-D-ribosylamino)pyrimidin-4(3H)-one <=> 5-Amino-6-(5'-phosphoribosylamino)uracil. 2,5-Diamino-6-(5-phospho-D-ribosylamino)pyrimidin-4(3H)-one + H2O <=> 5-Amino-6-(5'-phosphoribosylamino)uracil + Ammonia (R03459, EC 3.5.4.26). Catalysed by diaminohydroxyphosphoribosylaminopyrimidine deaminase / 5-amino-6-(5-phosphoribosylamino)uracil reductase: 140816458, 140839016.
(3) 5-Amino-6-(5'-phosphoribosylamino)uracil <=> 5-Amino-6-(5'-phospho-D-ribitylamino)uracil. 5-Amino-6-(5'-phospho-D-ribitylamino)uracil + NADP+ <=> 5-Amino-6-(5'-phosphoribosylamino)uracil + NADPH + H+ (R03458, EC 1.1.1.193). Catalysed by diaminohydroxyphosphoribosylaminopyrimidine deaminase / 5-amino-6-(5-phosphoribosylamino)uracil reductase: 140816458, 140839016.
(4) 5-Amino-6-(5'-phospho-D-ribitylamino)uracil <=> 5-Amino-6-(1-D-ribitylamino)uracil. 5-Amino-6-(5'-phospho-D-ribitylamino)uracil + H2O <=> 5-Amino-6-(1-D-ribitylamino)uracil + Orthophosphate (R07280, EC 3.1.3.104). Catalysed by FMN hydrolase / 5-amino-6-(5-phospho-D-ribitylamino)uracil phosphatase: 140816358; 5-amino-6-(5-phospho-D-ribitylamino)uracil phosphatase: 140831215, 140834563.
(5) New starting compound: D-Ribulose 5-phosphate <=> L-3,4-Dihydroxybutan-2-one 4-phosphate. D-Ribulose 5-phosphate <=> L-3,4-Dihydroxybutan-2-one 4-phosphate + Formate (R07281, EC 4.1.99.12). Catalysed by 3,4-dihydroxy 2-butanone 4-phosphate synthase / GTP cyclohydrolase II: 140811670, 140814516, 140839371.
(6) 5-Amino-6-(1-D-ribitylamino)uracil + L-3,4-Dihydroxybutan-2-one 4-phosphate <=> 6,7-Dimethyl-8-(D-ribityl)lumazine. 5-Amino-6-(1-D-ribitylamino)uracil + L-3,4-Dihydroxybutan-2-one 4-phosphate <=> 6,7-Dimethyl-8-(D-ribityl)lumazine + 2 H2O + Orthophosphate (R04457, EC 2.5.1.78). Catalysed by 6,7-dimethyl-8-ribityllumazine synthase: 140829398, 140835093.
(7) 6,7-Dimethyl-8-(D-ribityl)lumazine <=> Riboflavin. 2 6,7-Dimethyl-8-(D-ribityl)lumazine <=> Riboflavin + 5-Amino-6-(1-D-ribitylamino)uracil (R00066, EC 2.5.1.9). Catalysed by riboflavin synthase: 140836992.
(8) Riboflavin <=> FMN. ATP + Riboflavin <=> ADP + FMN (R00549, EC 2.7.1.26). Catalysed by riboflavin kinase / FMN hydrolase: 140810939, 140822857.
(9) FMN <=> FAD. ATP + FMN <=> Diphosphate + FAD (R00161, EC 2.7.7.2). Catalysed by FAD synthetase: 140823358.

[Reaction sequence 12]
(1) D-Glyceraldehyde 3-phosphate + Pyruvate <=> 1-Deoxy-D-xylulose 5-phosphate. Pyruvate + D-Glyceraldehyde 3-phosphate <=> 1-Deoxy-D-xylulose 5-phosphate + CO2 (R05636, EC 2.2.1.7). Catalysed by 1-deoxy-D-xylulose-5-phosphate synthase: 140805900, 140807002, 140811415, 140813604, 140823725.
(2) 1-Deoxy-D-xylulose 5-phosphate <=> 2-C-Methyl-D-erythritol 4-phosphate. 2-C-Methyl-D-erythritol 4-phosphate + NADP+ <=> 1-Deoxy-D-xylulose 5-phosphate + NADPH + H+ (R05688, EC 1.1.1.267). Catalysed by 1-deoxy-D-xylulose-5-phosphate reductoisomerase: 140805125, 140822826.

The pathway described above: Biosynthesis of secondary metabolites - Primulina eburnea
KEGG pathway pebu01110
Class: Pathway map
